Biosynthesis of secondary metabolites - Pseudomonas kurunegalensis (part 1 of 3)
KEGG pathway pkk01110
Organism: Pseudomonas kurunegalensis (Prokaryotes > Bacteria > other Gammaproteobacteria > Pseudomonas)
The steps and any description are KEGG's general ones. This genome's genes are matched to them by orthology.
Class: Pathway map

Valine/isoleucine biosynthesis, pyruvate => valine / 2-oxobutanoate => isoleucine (module M00019, complete in this genome)
Step 1: Pyruvate <=> (S)-2-Acetolactate. (S)-2-Acetolactate + CO2 <=> 2 Pyruvate (R00226, EC 2.2.1.6). Catalysed by acetolactate synthase I/II/III large subunit: QQ992_12475, QQ992_12690, QQ992_15855, QQ992_17735, QQ992_22015, QQ992_22865, QQ992_24230; acetolactate synthase I/III small subunit: ilvN (QQ992_24225).
Step 2: (S)-2-Acetolactate <=> 3-Hydroxy-3-methyl-2-oxobutanoic acid (R05071, EC 1.1.1.86). Catalysed by ketol-acid reductoisomerase: ilvC (QQ992_24220).
Step 3: 3-Hydroxy-3-methyl-2-oxobutanoic acid <=> (R)-2,3-Dihydroxy-3-methylbutanoate. (R)-2,3-Dihydroxy-3-methylbutanoate + NADP+ <=> 3-Hydroxy-3-methyl-2-oxobutanoic acid + NADPH + H+ (R04440, EC 1.1.1.86). Catalysed by ketol-acid reductoisomerase: ilvC.
  Alternative to steps 2-3: (S)-2-Acetolactate => (R)-2,3-Dihydroxy-3-methylbutanoate. (R)-2,3-Dihydroxy-3-methylbutanoate + NADP+ <=> (S)-2-Acetolactate + NADPH + H+ (R04439, EC 1.1.1.86). Catalysed by ketol-acid reductoisomerase: ilvC.
Step 4: (R)-2,3-Dihydroxy-3-methylbutanoate <=> 3-Methyl-2-oxobutanoic acid. (R)-2,3-Dihydroxy-3-methylbutanoate <=> 3-Methyl-2-oxobutanoic acid + H2O (R04441, EC 4.2.1.9). Catalysed by dihydroxy-acid dehydratase: ilvD (QQ992_26625).
Step 5: 3-Methyl-2-oxobutanoic acid <=> L-Valine. L-Valine + 2-Oxoglutarate <=> 3-Methyl-2-oxobutanoic acid + L-Glutamate (R01214, EC 2.6.1.42). Catalysed by branched-chain amino acid aminotransferase: QQ992_11720.
Step 6: New starting compound: 2-Oxobutanoate <=> (S)-2-Aceto-2-hydroxybutanoate. Pyruvate + 2-Oxobutanoate <=> (S)-2-Aceto-2-hydroxybutanoate + CO2 (R08648, EC 2.2.1.6). Catalysed by acetolactate synthase I/II/III large subunit: QQ992_12475, QQ992_12690, QQ992_15855, QQ992_17735, QQ992_22015, QQ992_22865, QQ992_24230; acetolactate synthase I/III small subunit: ilvN.
Step 7: (S)-2-Aceto-2-hydroxybutanoate <=> (R)-3-Hydroxy-3-methyl-2-oxopentanoate (R05069, EC 1.1.1.86). Catalysed by ketol-acid reductoisomerase: ilvC.
Step 8: (R)-3-Hydroxy-3-methyl-2-oxopentanoate <=> (R)-2,3-Dihydroxy-3-methylpentanoate. (R)-2,3-Dihydroxy-3-methylpentanoate + NADP+ <=> (R)-3-Hydroxy-3-methyl-2-oxopentanoate + NADPH + H+ (R05068, EC 1.1.1.86). Catalysed by ketol-acid reductoisomerase: ilvC.
Step 9: (R)-2,3-Dihydroxy-3-methylpentanoate <=> (S)-3-Methyl-2-oxopentanoic acid. (R)-2,3-Dihydroxy-3-methylpentanoate <=> (S)-3-Methyl-2-oxopentanoic acid + H2O (R05070, EC 4.2.1.9). Catalysed by dihydroxy-acid dehydratase: ilvD.
Step 10: (S)-3-Methyl-2-oxopentanoic acid <=> L-Isoleucine. L-Isoleucine + 2-Oxoglutarate <=> (S)-3-Methyl-2-oxopentanoic acid + L-Glutamate (R02199, EC 2.6.1.42). Catalysed by branched-chain amino acid aminotransferase: QQ992_11720.

Histidine biosynthesis, PRPP => histidine (module M00026, complete in this genome)
Step 1: 5-Phospho-alpha-D-ribose 1-diphosphate <=> 1-(5-Phospho-D-ribosyl)-ATP. 1-(5-Phospho-D-ribosyl)-ATP + Diphosphate <=> ATP + 5-Phospho-alpha-D-ribose 1-diphosphate (R01071, EC 2.4.2.17). Catalysed by ATP phosphoribosyltransferase: hisG (QQ992_05095); ATP phosphoribosyltransferase regulatory subunit: QQ992_25395.
Step 2: 1-(5-Phospho-D-ribosyl)-ATP <=> Phosphoribosyl-AMP. 1-(5-Phospho-D-ribosyl)-ATP + H2O <=> Phosphoribosyl-AMP + Diphosphate (R04035, EC 3.6.1.31). Catalysed by phosphoribosyl-ATP pyrophosphohydrolase: QQ992_26020.
Step 3: Phosphoribosyl-AMP <=> 5-(5-Phospho-D-ribosylaminoformimino)-1-(5-phosphoribosyl)-imidazole-4-carboxamide. Phosphoribosyl-AMP + H2O <=> 5-(5-Phospho-D-ribosylaminoformimino)-1-(5-phosphoribosyl)-imidazole-4-carboxamide (R04037, EC 3.5.4.19). Catalysed by phosphoribosyl-AMP cyclohydrolase: hisI (QQ992_26015).
Step 4: 5-(5-Phospho-D-ribosylaminoformimino)-1-(5-phosphoribosyl)-imidazole-4-carboxamide <=> N-(5'-Phospho-D-1'-ribulosylformimino)-5-amino-1-(5''-phospho-D-ribosyl)-4-imidazolecarboxamide (R04640, EC 5.3.1.16). Catalysed by phosphoribosylformimino-5-aminoimidazole carboxamide ribotide isomerase: hisA (QQ992_01415).
Step 5: N-(5'-Phospho-D-1'-ribulosylformimino)-5-amino-1-(5''-phospho-D-ribosyl)-4-imidazolecarboxamide <=> D-erythro-1-(Imidazol-4-yl)glycerol 3-phosphate. N-(5'-Phospho-D-1'-ribulosylformimino)-5-amino-1-(5''-phospho-D-ribosyl)-4-imidazolecarboxamide + L-Glutamine <=> D-erythro-1-(Imidazol-4-yl)glycerol 3-phosphate + 1-(5'-Phosphoribosyl)-5-amino-4-imidazolecarboxamide + L-Glutamate (R04558, EC 4.3.2.10). Catalysed by imidazole glycerol-phosphate synthase subunit HisF: hisF (QQ992_01420); imidazole glycerol-phosphate synthase subunit HisH: hisH (QQ992_01405).
Step 6: D-erythro-1-(Imidazol-4-yl)glycerol 3-phosphate <=> 3-(Imidazol-4-yl)-2-oxopropyl phosphate. D-erythro-1-(Imidazol-4-yl)glycerol 3-phosphate <=> 3-(Imidazol-4-yl)-2-oxopropyl phosphate + H2O (R03457, EC 4.2.1.19). Catalysed by imidazoleglycerol-phosphate dehydratase: hisB (QQ992_01400).
Step 7: 3-(Imidazol-4-yl)-2-oxopropyl phosphate <=> L-Histidinol phosphate. L-Histidinol phosphate + 2-Oxoglutarate <=> 3-(Imidazol-4-yl)-2-oxopropyl phosphate + L-Glutamate (R03243, EC 2.6.1.9). Catalysed by histidinol-phosphate aminotransferase: hisC (QQ992_05105), QQ992_19455.
Step 8: L-Histidinol phosphate <=> L-Histidinol. L-Histidinol phosphate + H2O <=> L-Histidinol + Orthophosphate (R03013, EC 3.1.3.15). Catalysed by histidinol-phosphatase: hisN (QQ992_13280); histidinol-phosphatase: QQ992_06655, QQ992_26725.
Step 9: L-Histidinol <=> L-Histidinal. L-Histidinol + NAD+ <=> L-Histidinal + NADH + H+ (R03012, EC 1.1.1.23). Catalysed by histidinol dehydrogenase: hisD (QQ992_05100).
Step 10: L-Histidinal <=> L-Histidine. L-Histidinal + H2O + NAD+ <=> L-Histidine + NADH + H+ (R01163, EC 1.1.1.23). Catalysed by histidinol dehydrogenase: hisD.

Heme biosynthesis, plants and bacteria, glutamate => heme (module M00121, complete in this genome)
Step 1: L-Glutamate <=> L-Glutamyl-tRNA(Glu). tRNA(Glu) + L-Glutamate + ATP <=> L-Glutamyl-tRNA(Glu) + Diphosphate + AMP (R05578, EC 6.1.1.17). Catalysed by glutamyl-tRNA synthetase: gltX (QQ992_07820).
Step 2: L-Glutamyl-tRNA(Glu) <=> (S)-4-Amino-5-oxopentanoate. L-Glutamyl-tRNA(Glu) + NADPH + H+ <=> (S)-4-Amino-5-oxopentanoate + tRNA(Glu) + NADP+ (R04109, EC 1.2.1.70). Catalysed by glutamyl-tRNA reductase: hemA (QQ992_04090).
Step 3: (S)-4-Amino-5-oxopentanoate <=> 5-Aminolevulinate. 5-Aminolevulinate <=> (S)-4-Amino-5-oxopentanoate (R02272, EC 5.4.3.8). Catalysed by glutamate-1-semialdehyde 2,1-aminomutase: hemL (QQ992_24875).
Step 4: 5-Aminolevulinate <=> Porphobilinogen. 2 5-Aminolevulinate <=> Porphobilinogen + 2 H2O (R00036, EC 4.2.1.24). Catalysed by porphobilinogen synthase: hemB (QQ992_14110).
Step 5: Porphobilinogen <=> Hydroxymethylbilane. 4 Porphobilinogen + H2O <=> Hydroxymethylbilane + 4 Ammonia (R00084, EC 2.5.1.61). Catalysed by hydroxymethylbilane synthase: hemC (QQ992_00755).
Step 6: Hydroxymethylbilane <=> Uroporphyrinogen III. Hydroxymethylbilane <=> Uroporphyrinogen III + H2O (R03165, EC 4.2.1.75). Catalysed by uroporphyrinogen-III synthase: QQ992_00760.
Step 7: Uroporphyrinogen III <=> Coproporphyrinogen III. Uroporphyrinogen III <=> Coproporphyrinogen III + 4 CO2 (R03197, EC 4.1.1.37). Catalysed by uroporphyrinogen decarboxylase: hemE (QQ992_26365).
Step 8: Coproporphyrinogen III <=> Protoporphyrinogen IX. Coproporphyrinogen III + Oxygen <=> Protoporphyrinogen IX + 2 CO2 + 2 H2O (R03220, EC 1.3.3.3). Catalysed by coproporphyrinogen III oxidase: hemF (QQ992_00140). Alternatively: Coproporphyrinogen III + 2 S-Adenosyl-L-methionine <=> Protoporphyrinogen IX + 2 CO2 + 2 L-Methionine + 2 5'-Deoxyadenosine (R06895, EC 1.3.98.3). Catalysed by oxygen-independent coproporphyrinogen III oxidase: hemN (QQ992_19635).
Step 9: Protoporphyrinogen IX => Protoporphyrin. Protoporphyrinogen IX + 3 Acceptor <=> Protoporphyrin + 3 Reduced acceptor (R12605, EC 1.3.99.-). Catalysed by protoporphyrinogen IX oxidase: hemJ (QQ992_02430).
Step 10: Protoporphyrin <=> Heme. Protoporphyrin + Fe2+ <=> Heme + 2 H+ (R00310, EC 4.98.1.1). Catalysed by protoporphyrin/coproporphyrin ferrochelatase: hemH (QQ992_04150).

Riboflavin biosynthesis, plants and bacteria, GTP => riboflavin/FMN/FAD (module M00125, complete in this genome)
Step 1: GTP <=> 2,5-Diamino-6-(5-phospho-D-ribosylamino)pyrimidin-4(3H)-one. GTP + 4 H2O <=> Formate + 2,5-Diamino-6-(5-phospho-D-ribosylamino)pyrimidin-4(3H)-one + 2 Orthophosphate (R00425, EC 3.5.4.25). Catalysed by GTP cyclohydrolase II: ribA (QQ992_02920); 3,4-dihydroxy 2-butanone 4-phosphate synthase / GTP cyclohydrolase II: ribBA (QQ992_02890), ribBA (QQ992_16245).
Step 2: 2,5-Diamino-6-(5-phospho-D-ribosylamino)pyrimidin-4(3H)-one <=> 5-Amino-6-(5'-phosphoribosylamino)uracil. 2,5-Diamino-6-(5-phospho-D-ribosylamino)pyrimidin-4(3H)-one + H2O <=> 5-Amino-6-(5'-phosphoribosylamino)uracil + Ammonia (R03459, EC 3.5.4.26). Catalysed by diaminohydroxyphosphoribosylaminopyrimidine deaminase / 5-amino-6-(5-phosphoribosylamino)uracil reductase: ribD (QQ992_02880).
Step 3: 5-Amino-6-(5'-phosphoribosylamino)uracil <=> 5-Amino-6-(5'-phospho-D-ribitylamino)uracil. 5-Amino-6-(5'-phospho-D-ribitylamino)uracil + NADP+ <=> 5-Amino-6-(5'-phosphoribosylamino)uracil + NADPH + H+ (R03458, EC 1.1.1.193). Catalysed by diaminohydroxyphosphoribosylaminopyrimidine deaminase / 5-amino-6-(5-phosphoribosylamino)uracil reductase: ribD.
Step 4: 5-Amino-6-(5'-phospho-D-ribitylamino)uracil <=> 5-Amino-6-(1-D-ribitylamino)uracil. 5-Amino-6-(5'-phospho-D-ribitylamino)uracil + H2O <=> 5-Amino-6-(1-D-ribitylamino)uracil + Orthophosphate (R07280, EC 3.1.3.104). Catalysed by FMN hydrolase / 5-amino-6-(5-phospho-D-ribitylamino)uracil phosphatase: QQ992_27165.
Step 5: New starting compound: D-Ribulose 5-phosphate <=> L-3,4-Dihydroxybutan-2-one 4-phosphate. D-Ribulose 5-phosphate <=> L-3,4-Dihydroxybutan-2-one 4-phosphate + Formate (R07281, EC 4.1.99.12). Catalysed by 3,4-dihydroxy 2-butanone 4-phosphate synthase: ribB (QQ992_02950); 3,4-dihydroxy 2-butanone 4-phosphate synthase / GTP cyclohydrolase II: ribBA.
Step 6: 5-Amino-6-(1-D-ribitylamino)uracil + L-3,4-Dihydroxybutan-2-one 4-phosphate <=> 6,7-Dimethyl-8-(D-ribityl)lumazine. 5-Amino-6-(1-D-ribitylamino)uracil + L-3,4-Dihydroxybutan-2-one 4-phosphate <=> 6,7-Dimethyl-8-(D-ribityl)lumazine + 2 H2O + Orthophosphate (R04457, EC 2.5.1.78). Catalysed by 6,7-dimethyl-8-ribityllumazine synthase: ribE (QQ992_02895).
Step 7: 6,7-Dimethyl-8-(D-ribityl)lumazine <=> Riboflavin. 2 6,7-Dimethyl-8-(D-ribityl)lumazine <=> Riboflavin + 5-Amino-6-(1-D-ribitylamino)uracil (R00066, EC 2.5.1.9). Catalysed by riboflavin synthase: QQ992_02885, QQ992_14085.
Step 8: Riboflavin <=> FMN. ATP + Riboflavin <=> ADP + FMN (R00549, EC 2.7.1.26). Catalysed by riboflavin kinase / FMN adenylyltransferase: ribF (QQ992_03380).
Step 9: FMN <=> FAD. ATP + FMN <=> Diphosphate + FAD (R00161, EC 2.7.7.2). Catalysed by riboflavin kinase / FMN adenylyltransferase: ribF.

Ubiquinone biosynthesis, prokaryotes, chorismate (+ polyprenyl-PP) => ubiquinol (module M00117, complete in this genome)
Step 1: Chorismate <=> 4-Hydroxybenzoate. 4-Hydroxybenzoate + Pyruvate <=> Chorismate (R01302, EC 4.1.3.40). Catalysed by chorismate lyase: QQ992_27595.
Step 2: 4-Hydroxybenzoate + all-trans-Polyprenyl diphosphate <=> 4-Hydroxy-3-polyprenylbenzoate. all-trans-Polyprenyl diphosphate + 4-Hydroxybenzoate <=> 4-Hydroxy-3-polyprenylbenzoate + Diphosphate (R05000, EC 2.5.1.39). Catalysed by 4-hydroxybenzoate polyprenyltransferase: ubiA (QQ992_27600).
Step 3: 4-Hydroxy-3-polyprenylbenzoate <=> 2-Polyprenylphenol. 2-Polyprenylphenol + CO2 <=> 4-Hydroxy-3-polyprenylbenzoate (R04985, EC 4.1.1.98). Catalysed by 4-hydroxy-3-polyprenylbenzoate decarboxylase: ubiD (QQ992_27075); flavin prenyltransferase: ubiX (QQ992_03080).
Step 4: 2-Polyprenylphenol <=> 2-Polyprenyl-6-hydroxyphenol. 2-Polyprenylphenol + NADPH + H+ + Oxygen <=> 2-Polyprenyl-6-hydroxyphenol + NADP+ + H2O (R08768, EC 1.14.13.240). Catalysed by 2-polyprenylphenol 6-hydroxylase: QQ992_26985.
Step 5: 2-Polyprenyl-6-hydroxyphenol <=> 2-Polyprenyl-6-methoxyphenol. 2-Polyprenyl-6-hydroxyphenol + S-Adenosyl-L-methionine <=> 2-Polyprenyl-6-methoxyphenol + S-Adenosyl-L-homocysteine (R08769, EC 2.1.1.222). Catalysed by 2-polyprenyl-6-hydroxyphenyl methylase / 3-demethylubiquinone-9 3-methyltransferase: ubiG (QQ992_06900).
Step 6: 2-Polyprenyl-6-methoxyphenol <=> 2-Methoxy-6-all-trans-polyprenyl-1,4-benzoquinol. 2-Polyprenyl-6-methoxyphenol + Oxygen <=> 2-Methoxy-6-all-trans-polyprenyl-1,4-benzoquinol + H2O (R12658, EC 1.14.13.-). Catalysed by 2-octaprenyl-6-methoxyphenol hydroxylase: ubiH (QQ992_26995).
Step 7: 2-Methoxy-6-all-trans-polyprenyl-1,4-benzoquinol <=> 5-Methoxy-2-methyl-3-(all-trans-polyprenyl)benzene-1,4-diol. S-Adenosyl-L-methionine + 2-Methoxy-6-all-trans-polyprenyl-1,4-benzoquinol <=> S-Adenosyl-L-homocysteine + 5-Methoxy-2-methyl-3-(all-trans-polyprenyl)benzene-1,4-diol (R09737, EC 2.1.1.201). Catalysed by demethylmenaquinone methyltransferase / 2-methoxy-6-polyprenyl-1,4-benzoquinol methylase: ubiE (QQ992_26000).
Step 8: 5-Methoxy-2-methyl-3-(all-trans-polyprenyl)benzene-1,4-diol <=> 3-Demethylubiquinol. 5-Methoxy-2-methyl-3-(all-trans-polyprenyl)benzene-1,4-diol + Reduced acceptor + Oxygen <=> 3-Demethylubiquinol + Acceptor + H2O (R12067, EC 1.14.99.60). Catalysed by 3-demethoxyubiquinol 3-hydroxylase: coq7 (QQ992_02410).
Step 9: 3-Demethylubiquinol <=> Ubiquinol. S-Adenosyl-L-methionine + 3-Demethylubiquinol <=> S-Adenosyl-L-homocysteine + Ubiquinol (R12657, EC 2.1.1.64). Catalysed by 2-polyprenyl-6-hydroxyphenyl methylase / 3-demethylubiquinone-9 3-methyltransferase: ubiG.

Siroheme biosynthesis, glutamyl-tRNA => siroheme (module M00846, complete in this genome)
Step 1: L-Glutamyl-tRNA(Glu) <=> (S)-4-Amino-5-oxopentanoate. Reaction R04109 (hemA), as in step 2 of module M00121.
Step 2: (S)-4-Amino-5-oxopentanoate <=> 5-Aminolevulinate. Reaction R02272 (hemL), as in step 3 of module M00121.
Step 3: 5-Aminolevulinate <=> Porphobilinogen. Reaction R00036 (hemB), as in step 4 of module M00121.
Step 4: Porphobilinogen <=> Hydroxymethylbilane. Reaction R00084 (hemC), as in step 5 of module M00121.
Step 5: Hydroxymethylbilane <=> Uroporphyrinogen III. Reaction R03165 (QQ992_00760), as in step 6 of module M00121.
Step 6: Uroporphyrinogen III <=> Precorrin 2. 2 S-Adenosyl-L-methionine + Uroporphyrinogen III <=> 2 S-Adenosyl-L-homocysteine + Precorrin 2 (R03194, EC 2.1.1.107). Catalysed by uroporphyrin-III C-methyltransferase / precorrin-2 dehydrogenase / sirohydrochlorin ferrochelatase: cysG (QQ992_18490); uroporphyrin-III C-methyltransferase: cobA (QQ992_08380); uroporphyrin-III C-methyltransferase: QQ992_00765.
Step 7: Precorrin 2 <=> Sirohydrochlorin. Precorrin 2 + NAD+ <=> Sirohydrochlorin + NADH + H+ (R03947, EC 1.3.1.76). Catalysed by uroporphyrin-III C-methyltransferase / precorrin-2 dehydrogenase / sirohydrochlorin ferrochelatase: cysG.
Step 8: Sirohydrochlorin <=> Siroheme. Siroheme + 2 H+ <=> Fe2+ + Sirohydrochlorin (R02864, EC 4.99.1.4). Catalysed by uroporphyrin-III C-methyltransferase / precorrin-2 dehydrogenase / sirohydrochlorin ferrochelatase: cysG.

Shikimate pathway, phosphoenolpyruvate + erythrose-4P => chorismate (module M00022, complete in this genome)
Step 1: Phosphoenolpyruvate + D-Erythrose 4-phosphate <=> 2-Dehydro-3-deoxy-D-arabino-heptonate 7-phosphate. Phosphoenolpyruvate + D-Erythrose 4-phosphate + H2O <=> 2-Dehydro-3-deoxy-D-arabino-heptonate 7-phosphate + Orthophosphate (R01826, EC 2.5.1.54). Catalysed by 3-deoxy-7-phosphoheptulonate synthase: QQ992_07460, QQ992_09500, QQ992_13585.
Step 2: 2-Dehydro-3-deoxy-D-arabino-heptonate 7-phosphate <=> 3-Dehydroquinate. 2-Dehydro-3-deoxy-D-arabino-heptonate 7-phosphate <=> 3-Dehydroquinate + Orthophosphate (R03083, EC 4.2.3.4). Catalysed by 3-dehydroquinate synthase: aroB (QQ992_26385).
Step 3: 3-Dehydroquinate <=> 3-Dehydroshikimate. 3-Dehydroquinate <=> 3-Dehydroshikimate + H2O (R03084, EC 4.2.1.10). Catalysed by 3-dehydroquinate dehydratase II: aroQ (QQ992_03140), aroQ (QQ992_09905).
Step 4: 3-Dehydroshikimate <=> Shikimate. Shikimate + NADP+ <=> 3-Dehydroshikimate + NADPH + H+ (R02413, EC 1.1.1.25). Catalysed by shikimate dehydrogenase: aroE (QQ992_00145), QQ992_16050.
Step 5: Shikimate <=> Shikimate 3-phosphate. ATP + Shikimate <=> ADP + Shikimate 3-phosphate (R02412, EC 2.7.1.71). Catalysed by shikimate kinase: aroK (QQ992_26390).
Step 6: Shikimate 3-phosphate <=> 5-O-(1-Carboxyvinyl)-3-phosphoshikimate. Phosphoenolpyruvate + Shikimate 3-phosphate <=> Orthophosphate + 5-O-(1-Carboxyvinyl)-3-phosphoshikimate (R03460, EC 2.5.1.19). Catalysed by cyclohexadieny/prephenate dehydrogenase / 3-phosphoshikimate 1-carboxyvinyltransferase: QQ992_06925.
Step 7: 5-O-(1-Carboxyvinyl)-3-phosphoshikimate <=> Chorismate. 5-O-(1-Carboxyvinyl)-3-phosphoshikimate <=> Chorismate + Orthophosphate (R01714, EC 4.2.3.5). Catalysed by chorismate synthase: aroC (QQ992_07300).

Tryptophan biosynthesis, chorismate => tryptophan (module M00023, complete in this genome)
Step 1: Chorismate <=> Anthranilate. Chorismate + Ammonia <=> Anthranilate + Pyruvate + H2O (R00985, EC 4.1.3.27). Catalysed by anthranilate synthase component I: trpE (QQ992_02365); anthranilate synthase component II: QQ992_02375. Alternatively: Chorismate + L-Glutamine <=> Anthranilate + Pyruvate + L-Glutamate (R00986, EC 4.1.3.27). Catalysed by anthranilate synthase component I: trpE; anthranilate synthase component II: QQ992_02375.
Step 2: Anthranilate <=> N-(5-Phospho-D-ribosyl)anthranilate. N-(5-Phospho-D-ribosyl)anthranilate + Diphosphate <=> Anthranilate + 5-Phospho-alpha-D-ribose 1-diphosphate (R01073, EC 2.4.2.18). Catalysed by anthranilate phosphoribosyltransferase: trpD (QQ992_02380).
Step 3: N-(5-Phospho-D-ribosyl)anthranilate <=> 1-(2-Carboxyphenylamino)-1-deoxy-D-ribulose 5-phosphate (R03509, EC 5.3.1.24). Catalysed by phosphoribosylanthranilate isomerase: QQ992_07955.
Step 4: 1-(2-Carboxyphenylamino)-1-deoxy-D-ribulose 5-phosphate <=> Indoleglycerol phosphate. 1-(2-Carboxyphenylamino)-1-deoxy-D-ribulose 5-phosphate <=> Indoleglycerol phosphate + CO2 + H2O (R03508, EC 4.1.1.48). Catalysed by indole-3-glycerol phosphate synthase: trpC (QQ992_02385).
Step 5: Indoleglycerol phosphate <=> L-Tryptophan. L-Serine + Indoleglycerol phosphate <=> L-Tryptophan + D-Glyceraldehyde 3-phosphate + H2O (R02722, EC 4.2.1.20). Catalysed by tryptophan synthase alpha chain: trpA (QQ992_00175); tryptophan synthase beta chain: trpB (QQ992_00180).

Glyoxylate cycle (module M00012, complete in this genome)
Step 1: Acetyl-CoA + Oxaloacetate <=> Citrate. Citrate + CoA <=> Acetyl-CoA + H2O + Oxaloacetate (R00351, EC 2.3.3.1, 2.3.3.5). Catalysed by citrate synthase: gltA (QQ992_19340); 2-methylcitrate synthase: prpC (QQ992_09555).
Step 2: Citrate <=> cis-Aconitate. Citrate <=> cis-Aconitate + H2O (R01325, EC 4.2.1.3). Catalysed by aconitate hydratase 2 / 2-methylisocitrate dehydratase: acnB (QQ992_09575); aconitate hydratase A / 2-methylisocitrate dehydratase: acnA (QQ992_08495).
Step 3: cis-Aconitate <=> Isocitrate. Isocitrate <=> cis-Aconitate + H2O (R01900, EC 4.2.1.3). Catalysed by aconitate hydratase 2 / 2-methylisocitrate dehydratase: acnB; aconitate hydratase A / 2-methylisocitrate dehydratase: acnA.
Step 4: Isocitrate <=> Glyoxylate. Isocitrate <=> Succinate + Glyoxylate (R00479, EC 4.1.3.1). Catalysed by isocitrate/methylisocitrate lyase: aceA (QQ992_18955).
Step 5: Acetyl-CoA + Glyoxylate <=> (S)-Malate. (S)-Malate + CoA <=> Acetyl-CoA + H2O + Glyoxylate (R00472, EC 2.3.3.9). Catalysed by malate synthase: QQ992_01760, QQ992_15945.
Step 6: (S)-Malate <=> Oxaloacetate. (S)-Malate + NAD+ <=> Oxaloacetate + NADH + H+ (R00342, EC 1.1.1.37). Catalysed by malate dehydrogenase: QQ992_03645.

Threonine biosynthesis, aspartate => homoserine => threonine (module M00018, complete in this genome)
Step 1: L-Aspartate <=> 4-Phospho-L-aspartate. ATP + L-Aspartate <=> ADP + 4-Phospho-L-aspartate (R00480, EC 2.7.2.4). Catalysed by aspartate kinase: QQ992_20540.
Step 2: 4-Phospho-L-aspartate <=> L-Aspartate 4-semialdehyde. L-Aspartate 4-semialdehyde + Orthophosphate + NADP+ <=> 4-Phospho-L-aspartate + NADPH + H+ (R02291, EC 1.2.1.11). Catalysed by aspartate-semialdehyde dehydrogenase: asd (QQ992_07910).
Step 3: L-Aspartate 4-semialdehyde <=> L-Homoserine. L-Homoserine + NAD+ <=> L-Aspartate 4-semialdehyde + NADH + H+ (R01773, EC 1.1.1.3). Catalysed by homoserine dehydrogenase: QQ992_05670. Alternatively: L-Homoserine + NADP+ <=> L-Aspartate 4-semialdehyde + NADPH + H+ (R01775, EC 1.1.1.3). Catalysed by homoserine dehydrogenase: QQ992_05670.
Step 4: L-Homoserine <=> O-Phospho-L-homoserine. ATP + L-Homoserine <=> ADP + O-Phospho-L-homoserine (R01771, EC 2.7.1.39). Catalysed by homoserine kinase type II: QQ992_00375.
Step 5: O-Phospho-L-homoserine <=> L-Threonine. O-Phospho-L-homoserine + H2O <=> L-Threonine + Orthophosphate (R01466, EC 4.2.3.1). Catalysed by threonine synthase: thrC (QQ992_05675).

Leucine biosynthesis, 2-oxoisovalerate => 2-oxoisocaproate (module M00432, complete in this genome)
Step 1: 3-Methyl-2-oxobutanoic acid + Acetyl-CoA <=> alpha-Isopropylmalate. alpha-Isopropylmalate + CoA <=> Acetyl-CoA + 3-Methyl-2-oxobutanoic acid + H2O (R01213, EC 2.3.3.13). Catalysed by 2-isopropylmalate synthase: leuA (QQ992_05405).
Step 2: alpha-Isopropylmalate <=> (2R,3S)-3-Isopropylmalate. alpha-Isopropylmalate <=> 2-Isopropylmaleate + H2O (R03968, EC 4.2.1.33). Catalysed by 3-isopropylmalate/(R)-2-methylmalate dehydratase large subunit: leuC (QQ992_07890); 3-isopropylmalate/(R)-2-methylmalate dehydratase small subunit: leuD (QQ992_07895). Then: (2R,3S)-3-Isopropylmalate <=> 2-Isopropylmaleate + H2O (R04001, EC 4.2.1.33). Catalysed by 3-isopropylmalate/(R)-2-methylmalate dehydratase large subunit: leuC; 3-isopropylmalate/(R)-2-methylmalate dehydratase small subunit: leuD.
Step 3: (2R,3S)-3-Isopropylmalate => 4-Methyl-2-oxopentanoate. (2R,3S)-3-Isopropylmalate + NAD+ <=> (2S)-2-Isopropyl-3-oxosuccinate + NADH + H+ (R04426, EC 1.1.1.85). Catalysed by 3-isopropylmalate dehydrogenase: leuB (QQ992_07905). Then: 4-Methyl-2-oxopentanoate + CO2 <=> (2S)-2-Isopropyl-3-oxosuccinate (R01652). Non-enzymatic.

dTDP-L-Rha biosynthesis, Glc-1P => dTDP-L-Rha (module M00793, complete in this genome)
Step 1: D-Glucose 1-phosphate <=> dTDP-glucose. dTTP + D-Glucose 1-phosphate <=> Diphosphate + dTDP-glucose (R02328, EC 2.7.7.24). Catalysed by glucose-1-phosphate thymidylyltransferase: rfbA (QQ992_07025).
Step 2: dTDP-glucose <=> dTDP-4-oxo-6-deoxy-D-glucose. dTDP-glucose <=> dTDP-4-oxo-6-deoxy-D-glucose + H2O (R06513, EC 4.2.1.46). Catalysed by dTDP-glucose 4,6-dehydratase: rfbB (QQ992_07015).
Step 3: dTDP-4-oxo-6-deoxy-D-glucose <=> dTDP-4-dehydro-beta-L-rhamnose (R06514, EC 5.1.3.13). Catalysed by dTDP-4-dehydrorhamnose 3,5-epimerase: rfbC (QQ992_01200), rfbC (QQ992_06965).
Step 4: dTDP-4-dehydro-beta-L-rhamnose <=> dTDP-L-rhamnose. dTDP-L-rhamnose + NADP+ <=> dTDP-4-dehydro-beta-L-rhamnose + NADPH + H+ (R02777, EC 1.1.1.133). Catalysed by dTDP-4-dehydrorhamnose reductase: QQ992_02810, rfbD (QQ992_07020).

Phenylalanine biosynthesis, chorismate => phenylpyruvate => phenylalanine (module M00024, complete in this genome)
Step 1: Chorismate <=> Prephenate (R01715, EC 5.4.99.5). Catalysed by chorismate mutase / prephenate dehydratase: pheA (QQ992_06920).
Step 2: Prephenate <=> Phenylpyruvate. Prephenate <=> Phenylpyruvate + H2O + CO2 (R01373, EC 4.2.1.51). Catalysed by chorismate mutase / prephenate dehydratase: pheA.
Step 3: Phenylpyruvate <=> L-Phenylalanine. L-Phenylalanine + 2-Oxoglutarate <=> Phenylpyruvate + L-Glutamate (R00694, EC 2.6.1.1, 2.6.1.57, 2.6.1.9). Catalysed by aspartate aminotransferase: QQ992_12890, QQ992_14555, QQ992_15870; histidinol-phosphate aminotransferase: hisC, QQ992_19455; aromatic-amino-acid transaminase: QQ992_07800, QQ992_11255, QQ992_12800, QQ992_17740.

Tyrosine biosynthesis, chorismate => arogenate => tyrosine (module M00040, complete in this genome)
Step 1: Chorismate <=> Prephenate. Reaction R01715 (pheA), as in step 1 of module M00024.
Step 2: Prephenate <=> L-Arogenate. Oxaloacetate + L-Arogenate <=> L-Aspartate + Prephenate (R01731, EC 2.6.1.57). Catalysed by aromatic-amino-acid transaminase: QQ992_07800, QQ992_11255, QQ992_12800, QQ992_17740.
Step 3: L-Arogenate <=> L-Tyrosine. L-Arogenate + NAD+ <=> L-Tyrosine + CO2 + NADH + H+ (R00732, EC 1.3.1.43). Catalysed by cyclohexadieny/prephenate dehydrogenase / 3-phosphoshikimate 1-carboxyvinyltransferase: QQ992_06925.

Cysteine biosynthesis, serine => cysteine (module M00021, complete in this genome)
Step 1: L-Serine <=> O-Acetyl-L-serine. L-Serine + Acetyl-CoA <=> O-Acetyl-L-serine + CoA (R00586, EC 2.3.1.30). Catalysed by serine O-acetyltransferase: QQ992_01010, cysE (QQ992_04655), QQ992_13390, QQ992_22270.
Step 2: O-Acetyl-L-serine + Hydrogen sulfide <=> L-Cysteine. O-Acetyl-L-serine + Hydrogen sulfide <=> L-Cysteine + Acetate (R00897, EC 2.5.1.47). Catalysed by cysteine synthase: cysK (QQ992_21075).

C5 isoprenoid biosynthesis, non-mevalonate pathway (module M00096, partly present)
Step 1: D-Glyceraldehyde 3-phosphate + Pyruvate <=> 1-Deoxy-D-xylulose 5-phosphate. Pyruvate + D-Glyceraldehyde 3-phosphate <=> 1-Deoxy-D-xylulose 5-phosphate + CO2 (R05636, EC 2.2.1.7). Catalysed by 1-deoxy-D-xylulose-5-phosphate synthase: dxs (QQ992_02935).
Step 2: 1-Deoxy-D-xylulose 5-phosphate <=> 2-C-Methyl-D-erythritol 4-phosphate. 2-C-Methyl-D-erythritol 4-phosphate + NADP+ <=> 1-Deoxy-D-xylulose 5-phosphate + NADPH + H+ (R05688, EC 1.1.1.267). Catalysed by 1-deoxy-D-xylulose-5-phosphate reductoisomerase: ispC (QQ992_06080).
Step 3: 2-C-Methyl-D-erythritol 4-phosphate <=> 4-(Cytidine 5'-diphospho)-2-C-methyl-D-erythritol. 2-C-Methyl-D-erythritol 4-phosphate + CTP <=> 4-(Cytidine 5'-diphospho)-2-C-methyl-D-erythritol + Diphosphate (R05633, EC 2.7.7.60). Catalysed by 2-C-methyl-D-erythritol 4-phosphate cytidylyltransferase: ispD (QQ992_06155).
Step 4: 4-(Cytidine 5'-diphospho)-2-C-methyl-D-erythritol <=> 2-Phospho-4-(cytidine 5'-diphospho)-2-C-methyl-D-erythritol. 4-(Cytidine 5'-diphospho)-2-C-methyl-D-erythritol + ATP <=> 2-Phospho-4-(cytidine 5'-diphospho)-2-C-methyl-D-erythritol + ADP (R05634, EC 2.7.1.148). Catalysed by 4-diphosphocytidyl-2-C-methyl-D-erythritol kinase: ispE (QQ992_04040).
Step 5: 2-Phospho-4-(cytidine 5'-diphospho)-2-C-methyl-D-erythritol <=> 2-C-Methyl-D-erythritol 2,4-cyclodiphosphate. 2-Phospho-4-(cytidine 5'-diphospho)-2-C-methyl-D-erythritol <=> 2-C-Methyl-D-erythritol 2,4-cyclodiphosphate + CMP (R05637, EC 4.6.1.12). Catalysed by 2-C-methyl-D-erythritol 2,4-cyclodiphosphate synthase: ispF (QQ992_06175).
Step 6: 2-C-Methyl-D-erythritol 2,4-cyclodiphosphate <=> 1-Hydroxy-2-methyl-2-butenyl 4-diphosphate. 2-C-Methyl-D-erythritol 2,4-cyclodiphosphate + 2 Reduced ferredoxin <=> 1-Hydroxy-2-methyl-2-butenyl 4-diphosphate + H2O + 2 Oxidized ferredoxin (R08689, EC 1.17.7.1). Catalysed by (E)-4-hydroxy-3-methylbut-2-enyl-diphosphate synthase: ispG (QQ992_04720). Alternatively: 1-Hydroxy-2-methyl-2-butenyl 4-diphosphate + H2O + Oxidized flavodoxin <=> 2-C-Methyl-D-erythritol 2,4-cyclodiphosphate + Reduced flavodoxin (R10859, EC 1.17.7.3). Catalysed by (E)-4-hydroxy-3-methylbut-2-enyl-diphosphate synthase: ispG.
Step 7: 1-Hydroxy-2-methyl-2-butenyl 4-diphosphate <=> Isopentenyl diphosphate. 1-Hydroxy-2-methyl-2-butenyl 4-diphosphate + 2 Reduced ferredoxin + 2 H+ <=> Isopentenyl diphosphate + 2 Oxidized ferredoxin + H2O (R05884, EC 1.17.7.4). Catalysed by 4-hydroxy-3-methylbut-2-en-1-yl diphosphate reductase: ispH (QQ992_03400).
Step 8: Isopentenyl diphosphate <=> Dimethylallyl diphosphate. Reaction R01123. No gene is listed for this step.

Lysine biosynthesis, DAP aminotransferase pathway, aspartate => lysine (module M00527, partly present)
Step 1: L-Aspartate <=> 4-Phospho-L-aspartate. Reaction R00480 (QQ992_20540), as in step 1 of module M00018.
Step 2: 4-Phospho-L-aspartate <=> L-Aspartate 4-semialdehyde. Reaction R02291 (asd), as in step 2 of module M00018.
Step 3: L-Aspartate 4-semialdehyde <=> (2S,4S)-4-Hydroxy-2,3,4,5-tetrahydrodipicolinate. L-Aspartate 4-semialdehyde + Pyruvate <=> (2S,4S)-4-Hydroxy-2,3,4,5-tetrahydrodipicolinate + H2O (R10147, EC 4.3.3.7). Catalysed by 4-hydroxy-tetrahydrodipicolinate synthase: QQ992_08170, dapA (QQ992_15570), QQ992_15590, QQ992_21155, dapA (QQ992_21385).
Step 4: (2S,4S)-4-Hydroxy-2,3,4,5-tetrahydrodipicolinate <=> 2,3,4,5-Tetrahydrodipicolinate. 2,3,4,5-Tetrahydrodipicolinate + NAD+ + H2O <=> (2S,4S)-4-Hydroxy-2,3,4,5-tetrahydrodipicolinate + NADH + H+ (R04198, EC 1.17.1.8). Catalysed by 4-hydroxy-tetrahydrodipicolinate reductase: dapB (QQ992_24475). Alternatively: 2,3,4,5-Tetrahydrodipicolinate + NADP+ + H2O <=> (2S,4S)-4-Hydroxy-2,3,4,5-tetrahydrodipicolinate + NADPH + H+ (R04199, EC 1.17.1.8). Catalysed by 4-hydroxy-tetrahydrodipicolinate reductase: dapB.
